# Glycine, serine and threonine metabolism - Wolbachia endosymbiont of Diaphorina citri
KEGG pathway wenc00260
Organism: Wolbachia endosymbiont of Diaphorina citri (Prokaryotes > Bacteria > Alphaproteobacteria > Wolbachia)
Genes are placed on KEGG's reference pathway by orthology. The organism may not use every step.
Only part of this genome's gene assignments is listed here.
Class: Metabolism > Amino acid metabolism

[Reactions]
- 4-Phospho-L-aspartate => L-Aspartate 4-semialdehyde. L-Aspartate 4-semialdehyde + Orthophosphate + NADP+ <=> 4-Phospho-L-aspartate + NADPH + H+ (R02291, EC 1.2.1.11). Catalysed by aspartate-semialdehyde dehydrogenase: FK497_03560.
- Dihydrolipoylprotein => Lipoylprotein. Dihydrolipoylprotein + NAD+ <=> Lipoylprotein + NADH + H+ (R03815, EC 1.8.1.4). Catalysed by dihydrolipoyl dehydrogenase: lpdA (FK497_03145), lpdA (FK497_07060).
- Glycine => 5-Aminolevulinate. Succinyl-CoA + Glycine <=> 5-Aminolevulinate + CoA + CO2 (R00830, EC 2.3.1.37). Catalysed by 5-aminolevulinate synthase: hemA (FK497_03830).
- L-Serine => Phosphatidylserine. CDP-diacylglycerol + L-Serine <=> CMP + Phosphatidylserine (R01800, EC 2.7.8.8). Catalysed by CDP-diacylglycerol---serine O-phosphatidyltransferase: FK497_01855.
